One subsystem of Model Exported from COBRA Toolbox (emilpaulitz/PCM), a genome-scale metabolic model of an organism or community that the file does not name: 42 reactions and 23 genes.

- Adenosine 5-triphosphate + [FA0705] CoA 2:0 [Acetyl coenzyme A] + Bicarbonate -> Adenosine 5-diphosphate + Orthophosphate + H+, proton + [FA0705] CoA 3:1;O2 [Malonyl-Coenzyme A] in the chloroplast. A-CoA carboxylase (EC 6.4.1.2), encoded by (ATBur_0_2G36760 and ATBur_0_5G23350 and ATBur_0_5G35810 and AtCg00500) or (ATBur_0_2G36760 and ATBur_0_5G24180 and ATBur_0_5G35810 and AtCg00500). Rhea 11308, 11309; KEGG R00742; MetaNetX MNXR190515.
- NADH + H+, proton + [FA0706] 4:1(2E)-acp [But-2-enoyl-(acyl-carrier-protein)] -> NAD+ + [FA0706] 4:0-acp [Butyryl-(acyl-carrier-protein)] in the chloroplast. enoyl-(acyl carrier protein) reductase (EC 1.3.1.9), encoded by ATBur_0_2G13710. KEGG R04429; MetaNetX MNXR148725.
- H+, proton + Malonyl-acyl-carrier-protein + [FA0706] 4:0-acp [Butyryl-(acyl-carrier-protein)] -> CO2, carbon dioxide + holo-[acyl-carrier-protein] + [FA0706] 6:1;O-acp [3-Oxohexanoyl-(acyl-carrier-protein)] in the chloroplast. ketoacyl-(ACP) synthase I (EC 2.3.1.41), encoded by ATBur_0_5G45500. PMID 21081696. KEGG R04952; MetaNetX MNXR149050.
- [FA0705] CoA 3:1;O2 [Malonyl-Coenzyme A] + holo-[acyl-carrier-protein] <-> CoA + Malonyl-acyl-carrier-protein in the chloroplast. malonyl-CoA:[acyl-carrier-protein] S-malonyltransferase (EC 2.3.1.39, 2.3.1.85, 2.3.1.86, 2.3.1.-), encoded by ATBur_0_2G29170. KEGG R01626; MetaNetX MNXR145555.
- H+, proton + Malonyl-acyl-carrier-protein + [FA0706] 6:0-acp [Hexanoyl-(acyl-carrier-protein)] -> CO2, carbon dioxide + holo-[acyl-carrier-protein] + [FA0706] 8:1;O-acp [3-Oxooctanoyl-(acyl-carrier-protein)] in the chloroplast. ketoacyl-(ACP) synthase I (EC 2.3.1.41), encoded by ATBur_0_5G45500. PMID 21081696. KEGG R04957; MetaNetX MNXR149060.
- H2O, water + [FA0706] 10:0-acp [Decanoyl-(acyl-carrier-protein)] <-> H+, proton + holo-[acyl-carrier-protein] + Decanoic acid in the chloroplast. decanoyl-[acyl-carrier protein] hydrolase (EC 3.1.2.21), no gene assigned. KEGG R08158; MetaNetX MNXR150154.
- NADH + H+, proton + [FA0706] 6:1(2E)-acp [trans-Hex-2-enoyl-(acyl-carrier-protein)] -> NAD+ + [FA0706] 6:0-acp [Hexanoyl-(acyl-carrier-protein)] in the chloroplast. enoyl-(acyl carrier protein) reductase (EC 1.3.1.9), encoded by ATBur_0_2G13710. KEGG R04955; MetaNetX MNXR149054.
- NADH + H+, proton + [FA0706] 8:1(2E)-acp [trans-Oct-2-enoyl-(acyl-carrier-protein)] -> NAD+ + [FA0706] 8:0-acp [Octanoyl-(acyl-carrier-protein)] in the chloroplast. enoyl-(acyl carrier protein) reductase (EC 1.3.1.9), encoded by ATBur_0_2G13710. KEGG R04958; MetaNetX MNXR149064.
- H+, proton + Malonyl-acyl-carrier-protein + [FA0706] 8:0-acp [Octanoyl-(acyl-carrier-protein)] -> CO2, carbon dioxide + holo-[acyl-carrier-protein] + [FA0706] 10:1;O-acp [3-Oxodecanoyl-(acyl-carrier-protein)] in the chloroplast. ketoacyl-(ACP) synthase I (EC 2.3.1.41), encoded by ATBur_0_5G45500. PMID 21081696. KEGG R04960; MetaNetX MNXR149070.
- H2O, water + [FA0706] 12:0-acp [Lauroyl-(acyl-carrier-protein)] <-> H+, proton + holo-[acyl-carrier-protein] + Dodecanoic acid in the chloroplast. dodecanoyl-[acyl-carrier-protein] hydrolase (EC 3.1.2.21), encoded by At3g25110 or At4g13050. KEGG R04014; MetaNetX MNXR148504.
- NADH + H+, proton + [FA0706] 10:1(2E)-acp [10:1(2E)-acp [trans-Dec-2-enoyl-(acyl-carrier-protein)]] -> NAD+ + [FA0706] 10:0-acp [Decanoyl-(acyl-carrier-protein)] in the chloroplast. enoyl-(acyl carrier protein) reductase (EC 1.3.1.9), encoded by ATBur_0_2G13710. KEGG R04961; MetaNetX MNXR149074.
- H+, proton + Malonyl-acyl-carrier-protein + [FA0706] 10:0-acp [Decanoyl-(acyl-carrier-protein)] -> CO2, carbon dioxide + holo-[acyl-carrier-protein] + [FA0706] 12:1;O-acp [3-Oxododecanoyl-(acyl-carrier-protein)] in the chloroplast. ketoacyl-(ACP) synthase I (EC 2.3.1.41), encoded by ATBur_0_5G45500. PMID 21081696. KEGG R04963; MetaNetX MNXR149078.
- H2O, water + [FA0706] 8:0-acp [Octanoyl-(acyl-carrier-protein)] <-> holo-[acyl-carrier-protein] + Octanoic acid in the chloroplast. octanoyl-[acyl-carrier protein] hydrolase (EC 3.1.2.21), no gene assigned. KEGG R08157; MetaNetX MNXR150152.
- NADPH + H+, proton + [FA0706] 12:1;O-acp [3-Oxododecanoyl-(acyl-carrier-protein)] -> NADP+ + [FA0706] 12:0;O-acp [(R)-3-Hydroxydodecanoyl-(acyl-carrier-protein)] in the chloroplast. 3-oxoacyl-(acyl-carrier-protein) reductase (EC 1.1.1.100), encoded by ATBur_0_1G32520. KEGG R04964; MetaNetX MNXR152658.
- [FA0706] 12:0;O-acp [(R)-3-Hydroxydodecanoyl-(acyl-carrier-protein)] -> H2O, water + [FA0706] 12:1(2E)-acp [trans-Dodec-2-enoyl-(acyl-carrier-protein)] in the chloroplast. 3-hydroxyacyl-(acyl-carrier-protein) dehydratase (EC 4.2.1.59), encoded by ATBur_0_2G21830 or ATBur_0_5G18550. PMID 19101548. KEGG R04965; MetaNetX MNXR152621.
- H2O, water + [FA0706] 16:0-acp [Hexadecanoyl-[acyl-carrier-protein]] -> H+, proton + holo-[acyl-carrier-protein] + [FA0101] FA 16:0 in the chloroplast. acyl-ACP Thioesterase (EC 3.1.2.14), encoded by ATBur_0_1G17320 or ATBur_0_3G34200. PMID 12061798. KEGG R01706; MetaNetX MNXR147397.
- NADH + H+, proton + [FA0706] 12:1(2E)-acp [trans-Dodec-2-enoyl-(acyl-carrier-protein)] -> NAD+ + [FA0706] 12:0-acp [Lauroyl-(acyl-carrier-protein)] in the chloroplast. enoyl-(acyl carrier protein) reductase (EC 1.3.1.9), encoded by ATBur_0_2G13710. KEGG R04724; MetaNetX MNXR148942.
- H+, proton + Malonyl-acyl-carrier-protein + [FA0706] 12:0-acp [Lauroyl-(acyl-carrier-protein)] -> CO2, carbon dioxide + holo-[acyl-carrier-protein] + [FA0706] 14:1;O-acp [3-Oxotetradecanoyl-(acyl-carrier-protein)] in the chloroplast. ketoacyl-(ACP) synthase I (EC 2.3.1.41), encoded by ATBur_0_5G45500. PMID 21081696. KEGG R04726; MetaNetX MNXR148950.
- NADPH + H+, proton + [FA0706] 14:1;O-acp [3-Oxotetradecanoyl-(acyl-carrier-protein)] -> NADP+ + [FA0706] 14:0;O-acp [(3R)-3-Hydroxytetradecanoyl-(acyl-carrier-protein)] in the chloroplast. 3-oxoacyl-(acyl-carrier-protein) reductase (EC 1.1.1.100), encoded by ATBur_0_1G32520. KEGG R04566; MetaNetX MNXR152661.
- [FA0706] 14:0;O-acp [(3R)-3-Hydroxytetradecanoyl-(acyl-carrier-protein)] -> H2O, water + [FA0706] 14:1(2E)-acp [trans-Tetradec-2-enoyl-(acyl-carrier-protein)] in the chloroplast. 3-hydroxyacyl-(acyl-carrier-protein) dehydratase (EC 4.2.1.59), encoded by ATBur_0_2G21830 or ATBur_0_5G18550. PMID 19101548. KEGG R04568; MetaNetX MNXR152624.
- H2O, water + [FA0706] 18:0-acp [Stearoyl-(acyl-carrier-protein)] -> H+, proton + holo-[acyl-carrier-protein] + [FA0101] FA 18:0 in the chloroplast. acyl-ACP Thioesterase (EC 3.1.2.14), encoded by ATBur_0_1G17320 or ATBur_0_3G34200. PMID 12061798. KEGG R08163; MetaNetX MNXR150164.
- NADH + H+, proton + [FA0706] 14:1(2E)-acp [trans-Tetradec-2-enoyl-(acyl-carrier-protein)] -> NAD+ + [FA0706] 14:0-acp [Tetradecanoyl-(acyl-carrier-protein)] in the chloroplast. enoyl-(acyl carrier protein) reductase (EC 1.3.1.9), encoded by ATBur_0_2G13710. KEGG R04966; MetaNetX MNXR149082.
- H+, proton + Malonyl-acyl-carrier-protein + [FA0706] 14:0-acp [Tetradecanoyl-(acyl-carrier-protein)] -> CO2, carbon dioxide + holo-[acyl-carrier-protein] + [FA0706] 16:1;O-acp [3-Oxohexadecanoyl-(acyl-carrier-protein)] in the chloroplast. ketoacyl-(ACP) synthase I (EC 2.3.1.41), encoded by ATBur_0_5G45500. PMID 21081696. KEGG R04968; MetaNetX MNXR149088.
- NADPH + H+, proton + [FA0706] 16:1;O-acp [3-Oxohexadecanoyl-(acyl-carrier-protein)] -> NADP+ + [FA0706] 16:0;O-acp [(3R)-3-Hydroxypalmitoyl-(acyl-carrier-protein)] in the chloroplast. 3-oxoacyl-(acyl-carrier-protein) reductase (EC 1.1.1.100), encoded by ATBur_0_1G32520. KEGG R04543; MetaNetX MNXR152665.
- [FA0706] 16:0;O-acp [(3R)-3-Hydroxypalmitoyl-(acyl-carrier-protein)] -> H2O, water + [FA0706] 16:1(2E)-acp [trans-Hexadec-2-enoyl-(acyl-carrier-protein)] in the chloroplast. 3-hydroxyacyl-(acyl-carrier-protein) dehydratase (EC 4.2.1.59), encoded by ATBur_0_2G21830 or ATBur_0_5G18550. PMID 19101548. KEGG R04544; MetaNetX MNXR152628.
- H2O, water + [FA0706] 18:1(9Z)-acp [Oleoyl-(acyl-carrier-protein)] -> H+, proton + holo-[acyl-carrier-protein] + [FA0101] FA 18:1(9Z) in the chloroplast. acyl-ACP Thioesterase (EC 3.1.2.14), encoded by ATBur_0_1G17320 or ATBur_0_3G34200. PMID 12061798. KEGG R02814; MetaNetX MNXR147849.
- NADH + H+, proton + [FA0706] 16:1(2E)-acp [trans-Hexadec-2-enoyl-(acyl-carrier-protein)] -> NAD+ + [FA0706] 16:0-acp [Hexadecanoyl-[acyl-carrier-protein]] in the chloroplast. enoyl-(acyl carrier protein) reductase (EC 1.3.1.9), encoded by ATBur_0_2G13710. KEGG R04969; MetaNetX MNXR149092.
- H+, proton + Malonyl-acyl-carrier-protein + [FA0706] 16:0-acp [Hexadecanoyl-[acyl-carrier-protein]] -> CO2, carbon dioxide + holo-[acyl-carrier-protein] + [FA0706] 18:1;O-acp [3-Oxostearoyl-(acyl-carrier-protein)] in the chloroplast. ketoacyl-(ACP) synthase II (EC 2.3.1.179), no gene assigned. KEGG R07762; MetaNetX MNXR150058.
- NADPH + H+, proton + [FA0706] 18:1;O-acp [3-Oxostearoyl-(acyl-carrier-protein)] -> NADP+ + [FA0706] 18:0;O-acp [(R)-3-Hydroxyoctadecanoyl-(acyl-carrier-protein)] in the chloroplast. 3-oxoacyl-(acyl-carrier-protein) reductase (EC 1.1.1.100), encoded by ATBur_0_1G32520. KEGG R07763; MetaNetX MNXR111352.
- [FA0706] 18:0;O-acp [(R)-3-Hydroxyoctadecanoyl-(acyl-carrier-protein)] -> H2O, water + [FA0706] 18:1(2E)-acp [trans-Octadec-2-enoyl-(acyl-carrier-protein)] in the chloroplast. 3-hydroxyacyl-(acyl-carrier-protein) dehydratase (EC 4.2.1.59), encoded by ATBur_0_2G21830 or ATBur_0_5G18550. PMID 19101548. KEGG R10208; MetaNetX MNXR150777.
- H2O, water + [FA0706] 14:0-acp [Tetradecanoyl-(acyl-carrier-protein)] -> holo-[acyl-carrier-protein] + Tetradecanoic acid in the chloroplast. tetradecanoyl-[acyl-carrier protein] hydrolase (EC 3.1.2.14), encoded by At3g25110 or At4g13050. KEGG R08159; MetaNetX MNXR150156. Imported from aragem model, gpr from Uniprot
- NADH + H+, proton + [FA0706] 18:1(2E)-acp [trans-Octadec-2-enoyl-(acyl-carrier-protein)] -> NAD+ + [FA0706] 18:0-acp [Stearoyl-(acyl-carrier-protein)] in the chloroplast. enoyl-(acyl carrier protein) reductase (EC 1.3.1.9), encoded by ATBur_0_2G13710. KEGG R07765; MetaNetX MNXR150062.
- O2, oxygen + 2 H+, proton + 2 Reduced ferredoxin + [FA0706] 18:0-acp [Stearoyl-(acyl-carrier-protein)] -> 2 H2O, water + 2 Oxidized ferredoxin + [FA0706] 18:1(9Z)-acp [Oleoyl-(acyl-carrier-protein)] in the chloroplast. stearoyl-(acyl-carrier-protein) 9-desaturase (EC 1.14.19.2), encoded by ATBur_0_1G42120 or ATBur_0_2G42420 or ATBur_0_3G11690 or ATBur_0_3G11700 or ATBur_0_3G11710 or ATBur_0_5G24040 or ATBur_0_5G24050. PMID 17072561. KEGG R03370; MetaNetX MNXR148126.
- NADPH + H+, proton + [FA0706] 4:0-acp [Acetoacetyl-(acyl-carrier-protein)] -> NADP+ + [FA0706] 4:0;3OH-acp [(3R)-3-Hydroxybutanoyl-(acyl-carrier-protein)] in the chloroplast. 3-oxoacyl-(acyl-carrier-protein) reductase (EC 1.1.1.100), encoded by ATBur_0_1G32520. KEGG R04533; MetaNetX MNXR152672.
- [FA0706] 4:0;3OH-acp [(3R)-3-Hydroxybutanoyl-(acyl-carrier-protein)] -> H2O, water + [FA0706] 4:1(2E)-acp [But-2-enoyl-(acyl-carrier-protein)] in the chloroplast. 3-hydroxyacyl-(acyl-carrier-protein) dehydratase (EC 4.2.1.59), encoded by ATBur_0_2G21830 or ATBur_0_5G18550. PMID 19101548. KEGG R04428; MetaNetX MNXR152635.
- NADPH + H+, proton + [FA0706] 6:1;O-acp [3-Oxohexanoyl-(acyl-carrier-protein)] -> NADP+ + [FA0706] 6:0;O-acp [(R)-3-Hydroxyhexanoyl-(acyl-carrier-protein)] in the chloroplast. 3-oxoacyl-(acyl-carrier-protein) reductase (EC 1.1.1.100), encoded by ATBur_0_1G32520. KEGG R04953; MetaNetX MNXR152675.
- [FA0706] 6:0;O-acp [(R)-3-Hydroxyhexanoyl-(acyl-carrier-protein)] -> H2O, water + [FA0706] 6:1(2E)-acp [trans-Hex-2-enoyl-(acyl-carrier-protein)] in the chloroplast. 3-hydroxyacyl-(acyl-carrier-protein) dehydratase (EC 4.2.1.59), encoded by ATBur_0_2G21830 or ATBur_0_5G18550. PMID 19101548. KEGG R04954; MetaNetX MNXR152637.
- NADPH + H+, proton + [FA0706] 8:1;O-acp [3-Oxooctanoyl-(acyl-carrier-protein)] -> NADP+ + [FA0706] 8:1;O-acp [(3R)-3-Hydroxyoctanoyl-(acyl-carrier-protein)] in the chloroplast. 3-oxoacyl-(acyl-carrier-protein) reductase (EC 1.1.1.100), encoded by ATBur_0_1G32520. KEGG R04536; MetaNetX MNXR152678.
- [FA0706] 8:1;O-acp [(3R)-3-Hydroxyoctanoyl-(acyl-carrier-protein)] -> H2O, water + [FA0706] 8:1(2E)-acp [trans-Oct-2-enoyl-(acyl-carrier-protein)] in the chloroplast. 3-hydroxyacyl-(acyl-carrier-protein) dehydratase (EC 4.2.1.59), encoded by ATBur_0_2G21830 or ATBur_0_5G18550. PMID 19101548. KEGG R04537; MetaNetX MNXR152640.
- NADPH + H+, proton + [FA0706] 10:1;O-acp [3-Oxodecanoyl-(acyl-carrier-protein)] -> NADP+ + [FA0706] 10:0;O-acp [(R)-3-Hydroxydecanoyl-(acyl-carrier-protein)] in the chloroplast. 3-oxoacyl-(acyl-carrier-protein) reductase (EC 1.1.1.100), encoded by ATBur_0_1G32520. KEGG R04534; MetaNetX MNXR152654.
- [FA0706] 10:0;O-acp [(R)-3-Hydroxydecanoyl-(acyl-carrier-protein)] -> H2O, water + [FA0706] 10:1(2E)-acp [10:1(2E)-acp [trans-Dec-2-enoyl-(acyl-carrier-protein)]] in the chloroplast. 3-hydroxyacyl-(acyl-carrier-protein) dehydratase (EC 4.2.1.59), encoded by ATBur_0_2G21830 or ATBur_0_5G18550. PMID 19101548. KEGG R04535; MetaNetX MNXR152618.
- [FA0705] CoA 2:0 [Acetyl coenzyme A] + H+, proton + Malonyl-acyl-carrier-protein -> CoA + CO2, carbon dioxide + [FA0706] 4:0-acp [Acetoacetyl-(acyl-carrier-protein)] in the chloroplast. ketoacyl-(ACP) synthase III (EC 2.3.1.180), encoded by ATBur_0_1G55310. PMID 20547590. KEGG R10707; MetaNetX MNXR189686.

Genes: ATBur_0_2G29170, ATBur_0_2G36760, ATBur_0_5G23350, ATBur_0_5G35810, AtCg00500, ATBur_0_5G24180, ATBur_0_2G13710, ATBur_0_1G17320, ATBur_0_3G34200, ATBur_0_2G21830, ATBur_0_5G18550, ATBur_0_1G32520, ATBur_0_5G45500, ATBur_0_1G55310, ATBur_0_1G42120, ATBur_0_2G42420, ATBur_0_3G11690, ATBur_0_3G11700, ATBur_0_3G11710, ATBur_0_5G24040, ATBur_0_5G24050, At3g25110, At4g13050

Subsystem: fatty acid synthesis